NAD metabolism in Bacteroides fragilis 638R
Subsystem of AGORA2 Bacteroides fragilis 638R, a genome-scale metabolic model of Bacteroides fragilis 638R, version 2.01. It holds 16 reactions and 15 genes.

- L-aspartate + Water + O2 -> Hydrogen peroxide + Ammonium + Oxaloacetate in the cytosol. L-aspartate oxidase (EC 1.4.3.16), encoded by 862962.26.peg.21. MetaNetX MNXR81763.
- L-aspartate + O2 -> Hydrogen peroxide + proton + Iminoaspartate in the cytosol. L-aspartate oxidase (EC 1.4.3.16), encoded by 862962.26.peg.21. MetaNetX MNXR81767.
- Dihydroxyacetone phosphate + Iminoaspartate -> 2 Water + hydrogenphosphate + quinolinate(2-) in the cytosol. quinolinate synthase (EC 4.1.99.-), encoded by 862962.26.peg.4747. MetaNetX MNXR84092.
- 2 proton + 5-Phospho-alpha-D-ribose 1-diphosphate + quinolinate(2-) -> Carbon dioxide + Nicotinate D-ribonucleotide + Diphosphate in the cytosol. Nicotinate-Nucleotide Diphosphorylase (Carboxylating) (EC 2.4.2.19), encoded by 862962.26.peg.1495. Rhea 12736; KEGG R03348; MetaNetX MNXR101980.
- ATP + proton + Nicotinate D-ribonucleotide -> Deamino-NAD+ + Diphosphate in the cytosol. Nicotinate-Nucleotide Adenylyltransferase (EC 2.7.7.1, 2.7.7.18), encoded by 862962.26.peg.3666. Rhea 22863; KEGG R03005; MetaNetX MNXR101978.
- ATP + Deamino-NAD+ + Ammonium -> AMP + proton + Nicotinamide adenine dinucleotide + Diphosphate in the cytosol. NAD synthase (nh3) (EC 6.3.1.5, 6.3.5.1), encoded by 862962.26.peg.3123. Rhea 21191; KEGG R00189; MetaNetX MNXR101897.
- ATP + Deamino-NAD+ + L-glutamine + Water -> AMP + L-glutamate + proton + Nicotinamide adenine dinucleotide + Diphosphate in the cytosol. NAD Synthase (Glutamine-Hydrolysing) (EC 6.3.5.1), encoded by 862962.26.peg.3123. Rhea 24387; KEGG R00257; MetaNetX MNXR97678.
- 5,6-Dimethylbenzimidazole + Nicotinate D-ribonucleotide -> N1-(5-Phospho-alpha-D-ribosyl)-5,6-dimethylbenzimidazole + proton + Nicotinate in the cytosol. Nicotinate-nucleotide dimethylbenzimidazole phosphoribosyltransferase (EC 2.4.2.21), encoded by 862962.26.peg.2542. MetaNetX MNXR3837.
- proton + Nicotinate + 5-Phospho-alpha-D-ribose 1-diphosphate -> Nicotinate D-ribonucleotide + Diphosphate in the cytosol. NAPRTase (EC 2.4.2.11), encoded by 862962.26.peg.3484. MetaNetX MNXR101910.
- Water + Nicotinate D-ribonucleotide -> Nicotinate D-ribonucleoside + hydrogenphosphate in the cytosol. Nicotinate D-Ribonucleotide Phosphohydrolase (EC 3.1.3.-, 3.1.3.5), encoded by 862962.26.peg.576 or 862962.26.peg.575 or 862962.26.peg.2915 or 862962.26.peg.1862. Rhea 30938; KEGG R03346; MetaNetX MNXR102027.
- ATP + Nicotinate D-ribonucleoside -> ADP + proton + Nicotinate D-ribonucleotide in the cytosol. Nicotinate D-Ribonucleoside Kinase (EC 2.7.1.173), no gene assigned. Rhea 25571; KEGG R03347; MetaNetX MNXR101960.
- proton + Nicotinate + alpha-D-Ribose 1-phosphate <-> Nicotinate D-ribonucleoside + hydrogenphosphate in the cytosol. nucleotide phosphatase (EC 2.4.2.1), encoded by 862962.26.peg.3429 or 862962.26.peg.1204. MetaNetX MNXR3856.
- L-aspartate + FMN -> Reduced FMN + proton + Iminoaspartate in the cytosol. L-aspartate oxidase (EC 1.4.3.16), encoded by 862962.26.peg.22.
- ATP + Nicotinamide adenine dinucleotide -> ADP + proton + Nicotinamide adenine dinucleotide phosphate in the cytosol. NAD Kinase (EC 2.7.1.23), encoded by 862962.26.peg.3973. Rhea 18632; KEGG R00104; MetaNetX MNXR101882.
- dTTP + Nicotinamide adenine dinucleotide -> dTDP + proton + Nicotinamide adenine dinucleotide phosphate in the cytosol. NAD kinase (dTTP) (EC 2.7.1.23), encoded by 862962.26.peg.3973. MetaNetX MNXR94325.
- hydrogenphosphate + N-Ribosylnicotinamide <-> proton + Nicotinamide + alpha-D-Ribose 1-phosphate in the cytosol. Purine-Nucleoside Phosphorylase (EC 2.4.2.-, 2.4.2.1), encoded by 862962.26.peg.3429 or 862962.26.peg.1204. KEGG R02294; MetaNetX MNXR103048.

Genes: 862962.26.peg.21, 862962.26.peg.22, 862962.26.peg.3973, 862962.26.peg.3123, 862962.26.peg.3484, 862962.26.peg.3666, 862962.26.peg.2542, 862962.26.peg.1495, 862962.26.peg.3429, 862962.26.peg.1204, 862962.26.peg.576, 862962.26.peg.575, 862962.26.peg.2915, 862962.26.peg.1862, 862962.26.peg.4747